Fatty acid biosynthesis in Streptococcus pneumoniae (strain ATCC BAA-255 / R6)
Subsystem of Path2Models BMID000000140307, a genome-scale metabolic model of Streptococcus pneumoniae (strain ATCC BAA-255 / R6). It holds 47 reactions and 12 genes.
The model assigns no subsystems; reactions are grouped by the KEGG pathway of their KEGG reaction, so a group may be only a fragment of its pathway. Arrows are two-way because the pipeline did not curate directions.

1. Hexadecanoyl-[acyl-carrier protein]:malonyl-CoA C-acyltransferase(decarboxylating, oxoacyl- and enoyl-reducing) (MNXR1835_i), EC 1.3.1.9, 2.3.1.86
   H(+) + NADH(2-) + trans-Hexadec-2-enoyl-[acp] <-> NAD(+) + palmitoyl-[acyl-carrier protein]  (intracellular)
   Genes: spr0379

2. R07762 (MNXR36453_i), EC 2.3.1.179, 2.3.1.199, 2.3.1.41
   CO(2) + 3-Oxostearoyl-[acp] + holo-[acyl-carrier protein] <-> carboxyacetyl-[acyl-carrier protein] + palmitoyl-[acyl-carrier protein]  (intracellular)
   Genes: spr0382

3. Oleoyl-[acyl-carrier protein] hydrolase (MNXR26748_i), EC 2.3.1.85, 3.1.2.14
   H2O + palmitoyl-[acyl-carrier protein] <-> H(+) + palmitate + holo-[acyl-carrier protein]  (intracellular)
   Genes: spr1265

4. R08163 (MNXR36491_i), EC 3.1.2.14
   stearate + holo-[acyl-carrier protein] <-> Octadecanoyl-[acyl-carrier protein] + H2O  (intracellular)
   Genes: spr1265

5. R07765 (MNXR1839_i), EC 1.3.1.93
   H(+) + NADH(2-) + (2E)-Octadecenoyl-[acp] <-> Octadecanoyl-[acyl-carrier protein] + NAD(+)  (intracellular)
   Genes: spr0379

6. Tetradecanoyl-[acyl-carrier protein]:malonyl-CoA C-acyltransferase(decarboxylating, oxoacyl- and enoyl-reducing) (MNXR1831_i), EC 1.3.1.9, 2.3.1.86
   H(+) + NADH(2-) + trans-Tetradec-2-enoyl-[acp] <-> myristoyl-[acyl-carrier protein] + NAD(+)  (intracellular)
   Genes: spr0379

7. R08159 (MNXR26747_i), EC 3.1.2.14
   H2O + myristoyl-[acyl-carrier protein] <-> H(+) + myristate + holo-[acyl-carrier protein]  (intracellular)
   Genes: spr1265

8. Oleoyl-[acyl-carrier-protein] hydrolase (MNXR35767_i), EC 3.1.2.14
   oleate + holo-[acyl-carrier protein] <-> Oleoyl-[acyl-carrier protein] + H2O  (intracellular)
   Genes: spr1265

9. Dodecanoyl-[acyl-carrier-protein] hydrolase (MNXR36855_i), EC 3.1.2.14, 3.1.2.21
   H2O + a dodecanoyl-[acp] <-> H(+) + laurate + holo-[acyl-carrier protein]  (intracellular)
   Genes: spr1265

10. acetyl-CoA:[acyl-carrier-protein] S-acetyltransferase (MNXR35617_i), EC 2.3.1.179, 2.3.1.180, 2.3.1.38, 2.3.1.41, 2.3.1.85, 2.3.1.86
   CoA + acetyl-[acyl-carrier protein] <-> acetyl-CoA(4-) + holo-[acyl-carrier protein]  (intracellular)
   Genes: spr0377

11. Acyl-[acyl-carrier-protein]:malonyl-[acyl-carrier-protein] C-acyltransferase (decarboxylating) (MNXR36022_i), EC 2.3.1.179, 2.3.1.180, 2.3.1.41, 2.3.1.85, 2.3.1.86
   acetyl-[acyl-carrier protein] + carboxyacetyl-[acyl-carrier protein] <-> acetoacetyl-[acyl-carrier protein] + CO(2) + holo-[acyl-carrier protein]  (intracellular)
   Genes: spr0377 or spr0382

12. Tetradecanoyl-[acyl-carrier protein]:malonyl-[acyl-carrier-protein] C-acyltransferase (decarboxylating) (MNXR36129_i), EC 2.3.1.179, 2.3.1.180, 2.3.1.41, 2.3.1.85, 2.3.1.86
   CO(2) + 3-oxopalmitoyl-[acyl-carrier protein] + holo-[acyl-carrier protein] <-> carboxyacetyl-[acyl-carrier protein] + myristoyl-[acyl-carrier protein]  (intracellular)
   Genes: spr0382

13. dodecanoyl-[acyl-carrier-protein]:malonyl-[acyl-carrier-protein] C-acyltransferase (decarboxylating) (MNXR54913_i), EC 2.3.1.179, 2.3.1.180, 2.3.1.41, 2.3.1.85, 2.3.1.86
   CO(2) + 3-Oxotetradecanoyl-[acp] + holo-[acyl-carrier protein] <-> carboxyacetyl-[acyl-carrier protein] + a dodecanoyl-[acp]  (intracellular)
   Genes: spr0382

14. Dodecanoyl-[acyl-carrier protein]:malonyl-CoA C-acyltransferase(decarboxylating, oxoacyl- and enoyl-reducing) (MNXR55308_i), EC 1.3.1.9, 2.3.1.86
   H(+) + NADH(2-) + trans-Dodec-2-enoyl-[acp] <-> a dodecanoyl-[acp] + NAD(+)  (intracellular)
   Genes: spr0379

15. Dodecanoyl-[acyl-carrier protein]: malonyl-CoA C-acyltransferase(decarboxylating, oxoacyl- and enoyl-reducing and thioester-hydrolysing) (MNXR55309_i), EC 1.3.1.10, 2.3.1.85
   H(+) + trans-Dodec-2-enoyl-[acp] + NADPH <-> NADP(+) + a dodecanoyl-[acp]  (intracellular)
   Genes: spr0379

16. R07763 (MNXR192_i), EC 1.1.1.100
   H(+) + 3-Oxostearoyl-[acp] + NADPH <-> 3-Hydroxyoctadecanoyl-[acp] + NADP(+)  (intracellular)
   Genes: spr0381 or spr0701

17. R07764 (MNXR148_i), EC 4.2.1.134
   H2O + (2E)-Octadecenoyl-[acp] <-> 3-Hydroxyoctadecanoyl-[acp]  (intracellular)
   Genes: spr0384

18. (3R)-3-Hydroxypalmitoyl-[acyl-carrier-protein]:NADP+ oxidoreductase (MNXR190_i), EC 1.1.1.100, 2.3.1.85, 2.3.1.86
   H(+) + 3-oxopalmitoyl-[acyl-carrier protein] + NADPH <-> (3R)-3-Hydroxypalmitoyl-[acyl-carrier protein] + NADP(+)  (intracellular)
   Genes: spr0381 or spr0701

19. (3R)-3-Hydroxypalmitoyl-[acyl-carrier-protein] hydro-lyase (MNXR146_i), EC 2.3.1.85, 2.3.1.86, 4.2.1.59, 4.2.1.61
   H2O + trans-Hexadec-2-enoyl-[acp] <-> (3R)-3-Hydroxypalmitoyl-[acyl-carrier protein]  (intracellular)
   Genes: spr0384

20. (3R)-3-Hydroxytetradecanoyl-[acyl-carrier-protein]:NADP+ oxidoreductase (MNXR188_i), EC 1.1.1.100, 2.3.1.85, 2.3.1.86
   H(+) + 3-Oxotetradecanoyl-[acp] + NADPH <-> (3R)-3-Hydroxytetradecanoyl-[acyl-carrier protein] + NADP(+)  (intracellular)
   Genes: spr0381 or spr0701

21. (3R)-3-Hydroxypalmitoyl-[acyl-carrier-protein] hydro-lyase (MNXR144_i), EC 2.3.1.85, 2.3.1.86, 4.2.1.59, 4.2.1.61
   H2O + trans-Tetradec-2-enoyl-[acp] <-> (3R)-3-Hydroxytetradecanoyl-[acyl-carrier protein]  (intracellular)
   Genes: spr0384

22. (3R)-3-Hydroxydodecanoyl-[acyl-carrier-protein]:NADP+ oxidoreductase (MNXR186_i), EC 1.1.1.100, 2.3.1.85, 2.3.1.86
   H(+) + 3-Oxododecanoyl-[acp] + NADPH <-> (R)-3-Hydroxydodecanoyl-[acp] + NADP(+)  (intracellular)
   Genes: spr0381 or spr0701

23. (3R)-3-Hydroxybutanoyl-[acyl-carrier-protein] hydro-lyase (MNXR142_i), EC 2.3.1.85, 2.3.1.86, 4.2.1.58, 4.2.1.59, 4.2.1.60, 4.2.1.61
   H2O + trans-Dodec-2-enoyl-[acp] <-> (R)-3-Hydroxydodecanoyl-[acp]  (intracellular)
   Genes: spr0384

24. (3R)-3-Hydroxydecanoyl-[acyl-carrier-protein]:NADP+ oxidoreductase (MNXR185_i), EC 1.1.1.100, 2.3.1.85, 2.3.1.86
   H(+) + 3-Oxodecanoyl-[acp] + NADPH <-> (3R)-3-Hydroxydecanoyl-[acyl-carrier protein] + NADP(+)  (intracellular)
   Genes: spr0381 or spr0701

25. (3R)-3-Hydroxybutanoyl-[acyl-carrier-protein] hydro-lyase (MNXR141_i), EC 2.3.1.85, 2.3.1.86, 4.2.1.58, 4.2.1.59, 4.2.1.60, 4.2.1.61
   H2O + trans-Dec-2-enoyl-[acp] <-> (3R)-3-Hydroxydecanoyl-[acyl-carrier protein]  (intracellular)
   Genes: spr0384

26. (3R)-3-Hydroxyoctanoyl-[acyl-carrier-protein]:NADP+ oxidoreductase (MNXR196_i), EC 1.1.1.100, 2.3.1.85, 2.3.1.86
   H(+) + 3-Oxooctanoyl-[acp] + NADPH <-> (3R)-3-Hydroxyoctanoyl-[acyl-carrier protein] + NADP(+)  (intracellular)
   Genes: spr0381 or spr0701

27. (3R)-3-Hydroxybutanoyl-[acyl-carrier-protein] hydro-lyase (MNXR152_i), EC 2.3.1.85, 2.3.1.86, 4.2.1.58, 4.2.1.59, 4.2.1.61
   H2O + trans-Oct-2-enoyl-[acp] <-> (3R)-3-Hydroxyoctanoyl-[acyl-carrier protein]  (intracellular)
   Genes: spr0384

28. (3R)-3-Hydroxyhexanoyl-[acyl-carrier-protein]:NADP+ oxidoreductase (MNXR195_i), EC 1.1.1.100, 2.3.1.85, 2.3.1.86
   H(+) + 3-Oxohexanoyl-[acp] + NADPH <-> (R)-3-Hydroxyhexanoyl-[acp] + NADP(+)  (intracellular)
   Genes: spr0381 or spr0701

29. (3R)-3-Hydroxybutanoyl-[acyl-carrier-protein] hydro-lyase (MNXR151_i), EC 2.3.1.85, 2.3.1.86, 4.2.1.58, 4.2.1.59
   H2O + trans-Hex-2-enoyl-[acp] <-> (R)-3-Hydroxyhexanoyl-[acp]  (intracellular)
   Genes: spr0384

30. (3R)-3-Hydroxybutanoyl-[acyl-carrier protein]:NADP+ oxidoreductase (MNXR15709_i), EC 1.1.1.100, 2.3.1.85, 2.3.1.86
   H(+) + acetoacetyl-[acyl-carrier protein] + NADPH <-> NADP(+) + (3R)-3-Hydroxybutanoyl-[acyl-carrier protein]  (intracellular)
   Genes: spr0381 or spr0701

31. (3R)-3-Hydroxybutanoyl-[acyl-carrier-protein] hydro-lyase (MNXR7646_i), EC 4.2.1.58, 4.2.1.59
   H2O + But-2-enoyl-[acyl-carrier protein] <-> (3R)-3-Hydroxybutanoyl-[acyl-carrier protein]  (intracellular)
   Genes: spr0384

32. Hexadecanoyl-[acyl-carrier protein:malonyl-CoA C-acyltransferase(decarboxylating, oxoacyl- and enoyl-reducing and thioester-hydrolysing) (MNXR1836_i), EC 1.3.1.10, 2.3.1.85
   H(+) + trans-Hexadec-2-enoyl-[acp] + NADPH <-> NADP(+) + palmitoyl-[acyl-carrier protein]  (intracellular)
   Genes: spr0379

33. Tetradecanoyl-[acyl-carrier protein]:malonyl-CoA C-acyltransferase(decarboxylating, oxoacyl- and enoyl-reducing and thioester-hydrolysing) (MNXR1832_i), EC 1.3.1.10, 2.3.1.85
   H(+) + trans-Tetradec-2-enoyl-[acp] + NADPH <-> NADP(+) + myristoyl-[acyl-carrier protein]  (intracellular)
   Genes: spr0379

34. Decanoyl-[acyl-carrier protein]:malonyl-CoA C-acyltransferase(decarboxylating, oxoacyl- and enoyl-reducing and thioester-hydrolysing) (MNXR1826_i), EC 1.3.1.10, 2.3.1.85
   H(+) + trans-Dec-2-enoyl-[acp] + NADPH <-> decanoyl-[acyl-carrier protein] + NADP(+)  (intracellular)
   Genes: spr0379

35. Decanoyl-[acyl-carrier protein]:malonyl-CoA C-acyltransferase(decarboxylating, oxoacyl- and enoyl-reducing) (MNXR1825_i), EC 1.3.1.9, 2.3.1.86
   H(+) + NADH(2-) + trans-Dec-2-enoyl-[acp] <-> decanoyl-[acyl-carrier protein] + NAD(+)  (intracellular)
   Genes: spr0379

36. Decanoyl-[acyl-carrier protein]:malonyl-[acyl-carrier-protein] C-acyltransferase (decarboxylating) (MNXR36128_i), EC 2.3.1.179, 2.3.1.180, 2.3.1.41, 2.3.1.85, 2.3.1.86
   CO(2) + 3-Oxododecanoyl-[acp] + holo-[acyl-carrier protein] <-> decanoyl-[acyl-carrier protein] + carboxyacetyl-[acyl-carrier protein]  (intracellular)
   Genes: spr0382

37. Octanoyl-[acyl-carrier protein]:malonyl-[acyl-carrier-protein] C-acyltransferase (decarboxylating) (MNXR36127_i), EC 2.3.1.179, 2.3.1.180, 2.3.1.41, 2.3.1.85, 2.3.1.86
   CO(2) + 3-Oxodecanoyl-[acp] + holo-[acyl-carrier protein] <-> carboxyacetyl-[acyl-carrier protein] + octanoyl-[acyl-carrier protein]  (intracellular)
   Genes: spr0382

38. hexanoyl-[acyl-carrier protein]:malonyl-[acyl-carrier-protein] C-acyltransferase (decarboxylating) (MNXR36126_i), EC 2.3.1.179, 2.3.1.180, 2.3.1.41, 2.3.1.85, 2.3.1.86
   CO(2) + 3-Oxooctanoyl-[acp] + holo-[acyl-carrier protein] <-> carboxyacetyl-[acyl-carrier protein] + Hexanoyl-[acp]  (intracellular)
   Genes: spr0382

39. Hexanoyl-[acyl-carrier protein]:malonyl-CoA C-acyltransferase(decarboxylating, oxoacyl- and enoyl-reducing) (MNXR1845_i), EC 1.3.1.9, 2.3.1.86
   H(+) + NADH(2-) + trans-Hex-2-enoyl-[acp] <-> Hexanoyl-[acp] + NAD(+)  (intracellular)
   Genes: spr0379

40. Hexanoyl-[acyl-carrier protein]:oxoacyl- and enoyl-reducing and thioester-hydrolysing) (MNXR1846_i), EC 1.3.1.10, 2.3.1.85
   H(+) + trans-Hex-2-enoyl-[acp] + NADPH <-> Hexanoyl-[acp] + NADP(+)  (intracellular)
   Genes: spr0379

41. Octanoyl-[acyl-carrier protein]:malonyl-CoA C-acyltransferase(decarboxylating, oxoacyl- and enoyl-reducing and thioester-hydrolysing) (MNXR1848_i), EC 1.3.1.10, 2.3.1.85
   H(+) + trans-Oct-2-enoyl-[acp] + NADPH <-> NADP(+) + octanoyl-[acyl-carrier protein]  (intracellular)
   Genes: spr0379

42. Butyryl-[acyl-carrier protein]:malonyl-CoA C-acyltransferase(decarboxylating, oxoacyl- and enoyl-reducing and thioester-hydrolysing) (MNXR1844_i), EC 1.3.1.10
   H(+) + But-2-enoyl-[acyl-carrier protein] + NADPH <-> Butyryl-[acp] + NADP(+)  (intracellular)
   Genes: spr0379

43. Butyryl-[acyl-carrier protein]:malonyl-CoA C-acyltransferase(decarboxylating, oxoacyl- and enoyl-reducing) (MNXR1843_i), EC 1.3.1.9, 2.3.1.86
   H(+) + NADH(2-) + But-2-enoyl-[acyl-carrier protein] <-> Butyryl-[acp] + NAD(+)  (intracellular)
   Genes: spr0379

44. butyryl-[acyl-carrier protein]:malonyl-[acyl-carrier-protein] C-acyltransferase (decarboxylating) (MNXR36125_i), EC 2.3.1.179, 2.3.1.180, 2.3.1.41, 2.3.1.85, 2.3.1.86
   CO(2) + 3-Oxohexanoyl-[acp] + holo-[acyl-carrier protein] <-> carboxyacetyl-[acyl-carrier protein] + Butyryl-[acp]  (intracellular)
   Genes: spr0382

45. Malonyl-CoA:[acyl-carrier-protein] S-malonyltransferase (MNXR35619_i), EC 2.3.1.0, 2.3.1.39, 2.3.1.85, 2.3.1.86
   CoA + carboxyacetyl-[acyl-carrier protein] <-> malonyl-CoA(5-) + holo-[acyl-carrier protein]  (intracellular)
   Genes: spr0380

46. Acetyl-CoA:carbon-dioxide ligase (ADP-forming) (MNXR358_i), EC 6.4.1.2
   H(+) + malonyl-CoA(5-) + ADP + phosphate <-> acetyl-CoA(4-) + ATP + bicarbonate  (intracellular)
   Genes: spr0383 or spr0385 or spr0386 or spr0387

47. Octanoyl-[acyl-carrier protein]:malonyl-CoA C-acyltransferase(decarboxylating, oxoacyl- and enoyl-reducing) (MNXR1847_i), EC 1.3.1.9, 2.3.1.86
   H(+) + NADH(2-) + trans-Oct-2-enoyl-[acp] <-> NAD(+) + octanoyl-[acyl-carrier protein]  (intracellular)
   Genes: spr0379

Genes: spr0379, spr0384, spr0382, spr0381, spr0701, spr1265, spr0377, spr0380, spr0383, spr0385, spr0386, spr0387